717960.3 (emmamglass/Bacterial_Pathogens_GENRE_Database): Metabolism of xenobiotics by cytochrome P450
Organism: Faecalitalea cylindroides T2-87
21 reactions and 3 genes.
The model file names no subsystems; reactions are grouped by the subsystem or pathway that their identifiers have in BiGG, VMH, KEGG or MetaCyc, so a group may be only a fragment of its pathway.
The model names genes by KEGG entries, such as ppy:PPE_00921. These are probably homologs, not this organism's own genes.

- 1,2-Dihydronaphthalene-1,2-diol + NADP → 1,2-Naphthalenediol + NADPH + H+ in the cytosol. 1,2-Dihydronaphthalene-1,2-diol dehydrogenase (EC 1.3.1.20), encoded by ppy:PPE_00921.
- Chloral hydrate + NADH + H+ ⇌ Trichloroethanol + H2O + NAD in the cytosol. Trichloroethanol:NAD+ oxidoreductase (EC 1.1.1.1), encoded by eel:EUBELI_01490.
- GSH + 2,3-Epoxyaflatoxin B1 ⇌ Aflatoxin B1exo-8,9-epoxide-GSH in the cytosol. glutathione-S-transferase (EC 2.5.1.18), encoded by sar:SAR0971.
- 2,2-Dichlorooxirane + GSH ⇌ 2-(S-Glutathionyl)acetyl chloride + H+ + Cl- in the cytosol. 1,1-Dichloroethylene-Epoxide:Glutathione S-(Chloroepoxyethyl)Transferase [2-(S-Glutathionyl)Acetyl-Chloride-Forming] (EC 2.5.1.18), encoded by sar:SAR0971.
- TCE + GSH ⇌ DCVG + H+ + Cl- in the cytosol. Trichloroethene:Glutathione S-(1,2-Dichlorovinyl)Transferase (EC 2.5.1.18), encoded by sar:SAR0971.
- GSH + 2-(S-Glutathionyl)acetyl chloride ⇌ 2-(S-Glutathionyl)acetyl glutathione + H+ + Cl- in the cytosol. 2-(S-Glutathionyl)Acetyl-Chloride:Glutathione 2-(S-Glutathionyl)Acetyltransferase (EC 2.5.1.18), encoded by sar:SAR0971.
- Chloroacetyl chloride + GSH ⇌ S-(2-Chloroacetyl)glutathione + H+ + Cl- in the cytosol. Chloroacetyl-Chloride:Glutathione S-Chloroacetyltransferase (EC 2.5.1.18), encoded by sar:SAR0971.
- 1-Nitronaphthalene-5,6-oxide + GSH ⇌ 1-Nitro-5-hydroxy-6-glutathionyl-5,6-dihydronaphthalene in the cytosol. 1-Nitro-5-Hydroxy-6-Glutathionyl-5,6-Dihydronaphthalene Glutathione-Lyase (Epoxide-Forming) (EC 2.5.1.18), encoded by sar:SAR0971.
- 1-Nitronaphthalene-7,8-oxide + GSH ⇌ 1-Nitro-7-hydroxy-8-glutathionyl-7,8-dihydronaphthalene in the cytosol. 1-Nitro-7-Hydroxy-8-Glutathionyl-7,8-Dihydronaphthalene Glutathione-Lyase (Epoxide-Forming) (EC 2.5.1.18), encoded by sar:SAR0971.
- Bromobenzene-2,3-oxide + GSH ⇌ 2,3-Dihydro-2-S-glutathionyl-3-hydroxy bromobenzene in the cytosol. 2,3-Dihydro-2-S-Glutathionyl-3-Hydroxy Bromobenzene Glutathione-Lyase (Epoxide-Forming) (EC 2.5.1.18), encoded by sar:SAR0971.
- Benzo[a]pyrene-cis-7,8-dihydrodiol + GSH ⇌ 7,8-Dihydro-7-hydroxy-8-S-glutathionyl-benzo[a]pyrene + H2O in the cytosol. 7,8-dihydro-7-hydroxy-8-S-glutathionyl-benzo[a]pyrene hydrolase (EC 2.5.1.18), encoded by sar:SAR0971.
- (1S,2R)-Naphthalene epoxide + GSH ⇌ (1S)-Hydroxy-(2S)-glutathionyl-1,2-dihydronaphthalene in the cytosol. (1S)-Hydroxy-(2S)-Glutathionyl-1,2-Dihydronaphthalene Glutathione-Lyase (Epoxide-Forming) (EC 2.5.1.18), encoded by sar:SAR0971.
- 2,2-Dichloroacetaldehyde + GSH ⇌ S-(2,2-Dichloro-1-hydroxy)ethyl glutathione in the cytosol. S-(2,2-Dichloro-1-Hydroxy)Ethyl-Glutathione 2,2-Dichloroacetaldehyde-Lyase (Glutathione-Forming) (EC 2.5.1.18), encoded by sar:SAR0971.
- Benzo[a]pyrene-4,5-oxide + GSH ⇌ 4,5-Dihydro-4-hydroxy-5-S-glutathionyl-benzo[a]pyrene in the cytosol. 4,5-Dihydro-4-Hydroxy-5-S-Glutathionyl-Benzo[A]Pyrene Glutathione-Lyase (Epoxide-Forming) (EC 2.5.1.18), encoded by sar:SAR0971.
- 2-Bromoacetaldehyde + GSH ⇌ HBr + S-(Formylmethyl)glutathione + H+ in the cytosol. 2-Bromoacetaldehyde:Glutathione S-(Formylmethyl)Transferase (EC 2.5.1.18), encoded by sar:SAR0971.
- 1,2-Dibromoethane + GSH ⇌ Glutathione episulfonium ion + H+ + 2 HBr in the cytosol. 1,2-Dibromoethane:Glutathione Ethylenetransferase (EC 2.5.1.18), encoded by sar:SAR0971.
- GSH + (1S,2R)-Naphthalene epoxide ⇌ (1R)-Glutathionyl-(2R)-hydroxy-1,2-dihydronaphthalene in the cytosol. (1R)-Glutathionyl-(2R)-Hydroxy-1,2-Dihydronaphthalene Glutathione-Lyase (Epoxide-Forming) (EC 2.5.1.18), encoded by sar:SAR0971.
- Bromobenzene-3,4-oxide + GSH ⇌ 3,4-Dihydro-3-hydroxy-4-S-glutathionyl bromobenzene in the cytosol. 3,4-Dihydro-3-Hydroxy-4-S-Glutathionyl Bromobenzene Glutathione-Lyase (Epoxide-Forming) (EC 2.5.1.18), encoded by sar:SAR0971.
- GSH + 1-Nitronaphthalene-5,6-oxide ⇌ 1-Nitro-5-glutathionyl-6-hydroxy-5,6-dihydronaphthalene in the cytosol. 1-Nitro-5-Glutathionyl-6-Hydroxy-5,6-Dihydronaphthalene Glutathione-Lyase (Epoxide-Forming) (EC 2.5.1.18), encoded by sar:SAR0971.
- (1R,2S)-Naphthalene epoxide + GSH ⇌ (1R)-Hydroxy-(2R)-glutathionyl-1,2-dihydronaphthalene in the cytosol. (1R)-Hydroxy-(2R)-Glutathionyl-1,2-Dihydronaphthalene Glutathione-Lyase (Epoxide-Forming) (EC 2.5.1.18), encoded by sar:SAR0971.
- GSH + 1-Nitronaphthalene-7,8-oxide ⇌ 1-Nitro-7-glutathionyl-8-hydroxy-7,8-dihydronaphthalene in the cytosol. 1-Nitro-7-Glutathionyl-8-Hydroxy-7,8-Dihydronaphthalene Glutathione-Lyase (Epoxide-Forming) (EC 2.5.1.18), encoded by sar:SAR0971.